One subsystem of AGORA2 Cutibacterium acnes TypeIA2 P acn33, a genome-scale metabolic model of Cutibacterium acnes TypeIA2 P acn33, version 2.01: 14 reactions and 22 genes.

1. 4-amino-5-hydroxymethyl-2-methylpyrimidine synthetase
   5-amino-1-(5-phospho-D-ribosyl)imidazole + H2O -> 4-Amino-5-hydroxymethyl-2-methylpyrimidine + glycolaldehyde + 0.5 O2 + phosphate  (cytosol)

2. hydroxymethylpyrimidine kinase (ATP), EC 2.7.1.49
   4-Amino-5-hydroxymethyl-2-methylpyrimidine + ATP -> 4-Amino-2-methyl-5-phosphomethylpyrimidine + ADP + H+  (cytosol)
   Genes: TIA2EST2_RS00560

3. phosphomethylpyrimidine kinase, EC 2.7.4.7
   4-Amino-2-methyl-5-phosphomethylpyrimidine + ATP -> 2-Methyl-4-amino-5-hydroxymethylpyrimidine diphosphate + ADP  (cytosol)
   Genes: 1114966.3.117_18.peg

4. thiamine-phosphate diphosphorylase, EC 2.5.1.3
   2-Methyl-4-amino-5-hydroxymethylpyrimidine diphosphate + 4-Methyl-5-(2-phosphoethyl)-thiazole + H+ -> Diphosphate + Thiamin monophosphate  (cytosol)
   Genes: TIA2EST2_RS00565 or TIA2EST2_RS04350

5. Thiamin Phosphatase, EC 3.1.3.1, 3.1.3.100, 3.1.3.2
   H2O + Thiamin monophosphate -> phosphate + Thiamin  (cytosol)
   Genes: WP_032500099.1

6. thiamine kinase, EC 2.7.1.89
   ATP + Thiamin -> ADP + H+ + Thiamin monophosphate  (cytosol)
   Genes: WP_002524718.1

7. thiamine-phosphate kinase, EC 2.7.4.16
   ATP + Thiamin monophosphate -> ADP + Thiamine diphosphate  (cytosol)
   Genes: TIA2EST2_RS06725 or WP_002515338.1

8. Thiamine-phosphate diphosphorylase
   2-Methyl-4-amino-5-hydroxymethylpyrimidine diphosphate + 4-Methyl-5-[2-(phosphonooxy)ethyl]-1,3-thiazole-2-carboxylate + 2 H+ <-> CO2 + Diphosphate + Thiamin monophosphate  (cytosol)
   Genes: 1114966.3.119_5.peg or 1114966.3.906_5.peg

9. thiaminase, EC 3.5.99.2
   H2O + Thiamin -> 4-Amino-5-hydroxymethyl-2-methylpyrimidine + 4-Methyl-5-(2-hydroxyethyl)-thiazole + H+  (cytosol)
   Genes: TIA2EST2_RS02320 or WP_002524734.1

10. hydroxyethylthiazole kinase, EC 2.7.1.50
   4-Methyl-5-(2-hydroxyethyl)-thiazole + ATP -> 4-Methyl-5-(2-phosphoethyl)-thiazole + ADP + H+  (cytosol)
   Genes: TIA2EST2_RS04345 or WP_002517956.1

11. Glycine oxidase, EC 1.4.3.19
   Glycine + O2 -> Hydrogen peroxide + Iminoglycine  (cytosol)
   Genes: 1114966.3.533.peg

12. Thiazole synthase
   1-deoxy-D-xylulose 5-phosphate + Iminoglycine + Thiocarboxy-[ThiS protein] <-> 2-[(2R,5Z)-2-Carboxy-4-methylthiazol-5(2H)-ylidene]ethyl phosphate + 2 H2O + H+ + [ThiS protein]  (cytosol)
   Genes: 1114966.3.531.peg

13. Glycine oxidase, EC 1.4.3.19, 1.4.3.3
   Glycine + H2O + O2 -> glyoxylate + Hydrogen peroxide + Ammonium  (cytosol)
   Genes: WP_002516648.1 or TIA2EST2_RS02560

14. thiazole phosphate synthesis
   ATP + L-cysteine + 1-deoxy-D-xylulose 5-phosphate + L-tyrosine -> 4-Hydroxy-benzyl alcohol + 4-Methyl-5-(2-phosphoethyl)-thiazole + L-alanine + AMP + CO2 + H2O + H+ + Diphosphate  (cytosol)
   Genes: unknown gene and TIA2EST2_RS02550 and unknown genes and (TIA2EST2_RS05495 or WP_002524793.1) and TIA2EST2_RS02545

Genes: 1114966.3.531.peg, 1114966.3.533.peg, WP_002516648.1, TIA2EST2_RS02560, TIA2EST2_RS04345, WP_002517956.1, TIA2EST2_RS00560, 1114966.3.117_18.peg, WP_032500099.1, TIA2EST2_RS02550, TIA2EST2_RS05495, WP_002524793.1, TIA2EST2_RS02545, WP_002524718.1, TIA2EST2_RS02320, WP_002524734.1, TIA2EST2_RS06725, WP_002515338.1, TIA2EST2_RS00565, TIA2EST2_RS04350, 1114966.3.119_5.peg, 1114966.3.906_5.peg

Subsystem: Thiamine metabolism